Sulfur metabolism - Mannheimia haemolytica USMARC_2286
KEGG pathway mhal00920
Organism: Mannheimia haemolytica USMARC_2286 (Prokaryotes > Bacteria > other Gammaproteobacteria > Mannheimia)
Derived from the reference map by orthology, which does not show that the pathway is active here.
Class: Metabolism > Energy metabolism

[Cysteine biosynthesis, serine => cysteine (module M00021, complete in this genome)]
Step 1: L-Serine => O-Acetyl-L-serine. L-Serine + Acetyl-CoA <=> O-Acetyl-L-serine + CoA (R00586, EC 2.3.1.30). Catalysed by serine O-acetyltransferase: N220_12035.
Step 2: O-Acetyl-L-serine + Hydrogen sulfide => L-Cysteine. O-Acetyl-L-serine + Hydrogen sulfide <=> L-Cysteine + Acetate (R00897, EC 2.5.1.47). Catalysed by cysteine synthase: N220_10030.

[Further reactions]
* Sulfite <=> Hydrogen sulfide. Hydrogen sulfide + 3 NADP+ + 3 H2O <=> Sulfite + 3 NADPH + 3 H+ (R00858, EC 1.8.1.2). Catalysed by sulfite reductase (NADPH) flavoprotein alpha-component: N220_13400.
* 3'-Phosphoadenylyl sulfate => Adenylyl sulfate. 3'-Phosphoadenylyl sulfate + H2O <=> Adenylyl sulfate + Orthophosphate (R00508, EC 3.1.3.7). Catalysed by 3'(2'), 5'-bisphosphate nucleotidase: N220_11850.
* O-Succinyl-L-homoserine + Hydrogen sulfide => Succinate + L-Homocysteine. O-Succinyl-L-homoserine + Hydrogen sulfide <=> L-Homocysteine + Succinate (R01288, EC 2.5.1.48). Catalysed by cystathionine gamma-synthase: N220_06790.
* Thiosulfate => Sulfite. Thiosulfate + Cyanide ion <=> Sulfite + Thiocyanate (R01931, EC 2.8.1.1). Catalysed by thiosulfate sulfurtransferase: N220_10705; thiosulfate sulfurtransferase: N220_03965.
* Tetrathionate => Thiosulfate. Tetrathionate + 2 e- <=> 2 Thiosulfate (R10150). Catalysed by tetrathionate reductase subunit A: N220_03635; tetrathionate reductase subunit B: N220_03645; tetrathionate reductase subunit C: N220_03640.

[Modules complete in this genome]
* Cysteine biosynthesis, serine => cysteine (M00021)
